One subsystem of Path2Models BMID000000140678, a genome-scale metabolic model of Brevibacillus brevis (strain 47 / JCM 6285 / NBRC 100599): 5 reactions and 11 genes.
The model assigns no subsystems; reactions are grouped by the KEGG pathway of their KEGG reaction, so a group may be only a fragment of its pathway. Arrows are two-way because the pipeline did not curate directions.

1. L-ribulose-5-phosphate 3-epimerase, EC 5.-.-.-, 5.1.3.1, 5.1.3.22
   L-xylulose 5-phosphate(2-) <=> L-ribulose 5-phosphate(2-)  (intracellular)
   Genes: BBR47_17170
   KEGG R03244

2. 2,5-dioxopentanoate:NADP+ 5-oxidoreductase, EC 1.2.1.-, 1.2.1.26, 1.2.1.3
   H2O + NADP(+) + 2,5-dioxopentanoate <=> 2 H(+) + 2-oxoglutarate + NADPH  (intracellular)
   Genes: BBR47_31150 or BBR47_43520 or BBR47_45610 or BBR47_56550
   KEGG R00264

3. UDP-glucose:NAD+ 6-oxidoreductase, EC 1.1.1.22
   H2O + UDP-D-glucose(2-) + 2 NAD(+) <=> 3 H(+) + 2 NADH(2-) + UDP-alpha-D-glucuronate(3-)  (intracellular)
   Genes: BBR47_25230 or MetaCyc_GHYS_1471_MONOMER or MetaCyc_GHYS_1760_MONOMER or MetaCyc_GHYS_4415_MONOMER or MetaCyc_GHYS_2648_MONOMER
   KEGG R00286

4. L-galactose:NAD+ 1-oxidoreductase, EC 1.1.1.122, 1.1.1.316
   H(+) + NADH(2-) + L-galactono-1,4-lactone <=> L-galactopyranose + NAD(+)  (intracellular)
   Genes: BBR47_31610
   KEGG R07675

5. D-Glucuronolactone:NAD+ oxidoreductase, EC 1.2.1.3
   3 H(+) + NADH(2-) + D-glucarate <=> D-glucurono-6,3-lactone + 2 H2O + NAD(+)  (intracellular)
   Genes: BBR47_31150 or BBR47_43520 or BBR47_45610 or BBR47_56550
   KEGG R02957

Genes: BBR47_17170, BBR47_25230, MetaCyc_GHYS_1471_MONOMER, MetaCyc_GHYS_1760_MONOMER, MetaCyc_GHYS_4415_MONOMER, MetaCyc_GHYS_2648_MONOMER, BBR47_31150, BBR47_43520, BBR47_45610, BBR47_56550, BBR47_31610

Subsystem: Ascorbate and aldarate metabolism